Biotin metabolism in Enterococcus faecalis TX0635 WH245
Subsystem of AGORA2 Enterococcus faecalis TX0635 WH245, a genome-scale metabolic model of Enterococcus faecalis TX0635 WH245, version 2.01. It holds 3 reactions and 4 genes.

1. 8-amino-7-oxononanoate synthase (AOXSr), EC 2.3.1.47
   L-alanine + H+ + Pimeloyl-CoA <-> 8-Amino-7-oxononanoate + CO2 + CoA  (cytosol)

2. adenosylmethionine-8-amino-7-oxononanoate transaminase (AMAOTr), EC 2.6.1.62
   8-Amino-7-oxononanoate + S-Adenosyl-L-methionine <-> S-Adenosyl-4-methylthio-2-oxobutanoate + 7,8-Diaminononanoate  (cytosol)
   Genes: 749509.5.2937.peg

3. biotin-carboxyl-carrier-protein:carbon-dioxide ligase (ADP-forming) (BTNCLi)
   Holocarboxylase (biotin covalent bound to Lys residue of apoC) + ATP + Bicarbonate -> ADP + Carboxybiotin-carboxyl-carrier protein + H+ + phosphate  (cytosol)
   Genes: UMA_RS19745 and UMA_RS19735 and UMA_RS05815 and unknown gene